Pathway: Carbon metabolism - Bdellovibrio bacteriovorus Tiberius
KEGG pathway bbat01200
Organism: Bdellovibrio bacteriovorus Tiberius (Prokaryotes > Bacteria > Bdellovibrionota > Bdellovibrio)
The steps and any description are KEGG's general ones. This genome's genes are matched to them by orthology.
Class: Pathway map

Carbon metabolism is the most basic aspect of life. This map presents an overall view of central carbon metabolism, where the number of carbons is shown for each compound denoted by a circle, excluding a cofactor (CoA, CoM, THF, or THMPT) that is replaced by an asterisk. The map contains carbon utilization pathways of glycolysis (map00010), pentose phosphate pathway (map00030), and citrate cycle (map00020), and six known carbon fixation pathways (map00710 and map00720) as well as some pathways of methane metabolism (map00680). The six carbon fixation pathways are: (1) reductive pentose phosphate cycle (Calvin cycle) in plants and cyanobacteria that perform oxygenic photosynthesis, (2) reductive citrate cycle in photosynthetic green sulfur bacteria and some chemolithoautotrophs, (3) 3-hydroxypropionate bi-cycle in photosynthetic green nonsulfur bacteria, two variants of 4-hydroxybutyrate pathways in Crenarchaeota called (4) hydroxypropionate-hydroxybutyrate cycle and (5) dicarboxylate-hydroxybutyrate cycle, and (6) reductive acetyl-CoA pathway in methanogenic bacteria.

[Glycolysis (Embden-Meyerhof pathway), glucose => pyruvate (module M00001, complete in this genome)]
Step 1: alpha-D-Glucose => alpha-D-Glucose 6-phosphate. ATP + alpha-D-Glucose <=> ADP + alpha-D-Glucose 6-phosphate (R01786, EC 2.7.1.2). Catalysed by glucokinase: glk (Bdt_1212).
Step 2: alpha-D-Glucose 6-phosphate <=> D-Fructose 6-phosphate (R13199, EC 5.3.1.9). Catalysed by glucose-6-phosphate isomerase: pgi (Bdt_0707).
Step 3: D-Fructose 6-phosphate => D-Fructose 1,6-bisphosphate. ATP + D-Fructose 6-phosphate <=> ADP + D-Fructose 1,6-bisphosphate (R00756, EC 2.7.1.11). Catalysed by 6-phosphofructokinase 1: Bdt_3301.
Step 4: D-Fructose 1,6-bisphosphate <=> Glycerone phosphate + D-Glyceraldehyde 3-phosphate (R01068, EC 4.1.2.13). Catalysed by fructose-bisphosphate aldolase, class I: fba (Bdt_2292).
Step 5: Glycerone phosphate <=> D-Glyceraldehyde 3-phosphate. D-Glyceraldehyde 3-phosphate <=> Glycerone phosphate (R01015, EC 5.3.1.1). Catalysed by triosephosphate isomerase (TIM): tpiA (Bdt_0993).
Step 6: D-Glyceraldehyde 3-phosphate <=> 3-Phospho-D-glyceroyl phosphate. D-Glyceraldehyde 3-phosphate + Orthophosphate + NAD+ <=> 3-Phospho-D-glyceroyl phosphate + NADH + H+ (R01061, EC 1.2.1.12). Catalysed by glyceraldehyde 3-phosphate dehydrogenase (phosphorylating): gapdh (Bdt_0991).
Step 7: 3-Phospho-D-glyceroyl phosphate <=> 3-Phospho-D-glycerate. ATP + 3-Phospho-D-glycerate <=> ADP + 3-Phospho-D-glyceroyl phosphate (R01512, EC 2.7.2.3). Catalysed by phosphoglycerate kinase: pgk (Bdt_0992).
Step 8: 3-Phospho-D-glycerate <=> 2-Phospho-D-glycerate. 2-Phospho-D-glycerate <=> 3-Phospho-D-glycerate (R01518, EC 5.4.2.11). Catalysed by 2,3-bisphosphoglycerate-dependent phosphoglycerate mutase: gpmA (Bdt_2646).
Step 9: 2-Phospho-D-glycerate <=> Phosphoenolpyruvate. 2-Phospho-D-glycerate <=> Phosphoenolpyruvate + H2O (R00658, EC 4.2.1.11). Catalysed by enolase 1/2/3: eno (Bdt_0754).
Step 10: Phosphoenolpyruvate => Pyruvate. ATP + Pyruvate <=> ADP + Phosphoenolpyruvate (R00200, EC 2.7.1.40). Catalysed by pyruvate kinase: pykA (Bdt_2060).

[Citrate cycle (TCA cycle, Krebs cycle) (module M00009, complete in this genome)]
Step 1: Acetyl-CoA + Oxaloacetate <=> Citrate. Citrate + CoA <=> Acetyl-CoA + H2O + Oxaloacetate (R00351, EC 2.3.3.1, 2.3.3.5). Catalysed by citrate synthase: citZ (Bdt_0540); 2-methylcitrate synthase: cit (Bdt_2449).
Step 2: Citrate => Isocitrate. Citrate <=> cis-Aconitate + H2O (R01325, EC 4.2.1.3). Catalysed by aconitate hydratase A / 2-methylisocitrate dehydratase: leuC (Bdt_2706), acnA (Bdt_3105). Then: Isocitrate <=> cis-Aconitate + H2O (R01900, EC 4.2.1.3). Catalysed by aconitate hydratase A / 2-methylisocitrate dehydratase: leuC, acnA. Alternatively: Citrate <=> Isocitrate (R01324, EC 4.2.1.3). Catalysed by aconitate hydratase A / 2-methylisocitrate dehydratase: leuC, acnA.
Step 3: Isocitrate => 2-Oxoglutarate. Isocitrate + NADP+ <=> Oxalosuccinate + NADPH + H+ (R01899, EC 1.1.1.42). Catalysed by isocitrate dehydrogenase: icdA (Bdt_3608). Then: Oxalosuccinate <=> 2-Oxoglutarate + CO2 (R00268, EC 1.1.1.42). Catalysed by isocitrate dehydrogenase: icdA. Alternatively: Isocitrate + NADP+ <=> 2-Oxoglutarate + CO2 + NADPH + H+ (R00267, EC 1.1.1.42). Catalysed by isocitrate dehydrogenase: icdA. Alternatively: Isocitrate + NAD+ <=> 2-Oxoglutarate + CO2 + NADH + H+ (R00709, EC 1.1.1.41). Catalysed by isocitrate dehydrogenase (NAD+): leuB (Bdt_1246).
Step 4: 2-Oxoglutarate + Enzyme N6-(lipoyl)lysine => [Dihydrolipoyllysine-residue succinyltransferase] S-succinyldihydrolipoyllysine. 2-Oxoglutarate + Thiamin diphosphate <=> 3-Carboxy-1-hydroxypropyl-ThPP + CO2 (R00621, EC 1.2.4.2). Catalysed by 2-oxoglutarate dehydrogenase E1 component: sucA (Bdt_2647). Then: 3-Carboxy-1-hydroxypropyl-ThPP + Enzyme N6-(lipoyl)lysine <=> [Dihydrolipoyllysine-residue succinyltransferase] S-succinyldihydrolipoyllysine + Thiamin diphosphate (R03316, EC 1.2.4.2). Catalysed by 2-oxoglutarate dehydrogenase E1 component: sucA. Alternatively: 2-Oxoglutarate + Enzyme N6-(lipoyl)lysine <=> [Dihydrolipoyllysine-residue succinyltransferase] S-succinyldihydrolipoyllysine + CO2 (R01700, EC 1.2.4.2). Catalysed by 2-oxoglutarate dehydrogenase E1 component: sucA.
Step 5: [Dihydrolipoyllysine-residue succinyltransferase] S-succinyldihydrolipoyllysine => Succinyl-CoA + Enzyme N6-(dihydrolipoyl)lysine. Succinyl-CoA + Enzyme N6-(dihydrolipoyl)lysine <=> CoA + [Dihydrolipoyllysine-residue succinyltransferase] S-succinyldihydrolipoyllysine (R02570, EC 2.3.1.61). Catalysed by 2-oxoglutarate dehydrogenase E2 component (dihydrolipoamide succinyltransferase): sucB (Bdt_2648).
Step 6: Enzyme N6-(dihydrolipoyl)lysine => Enzyme N6-(lipoyl)lysine. Enzyme N6-(dihydrolipoyl)lysine + NAD+ <=> Enzyme N6-(lipoyl)lysine + NADH + H+ (R07618, EC 1.8.1.4). Catalysed by dihydrolipoyl dehydrogenase: pdhD (Bdt_0740), lpdA (Bdt_2649).
Step 7: Succinyl-CoA <=> Succinate. ATP + Succinate + CoA <=> ADP + Orthophosphate + Succinyl-CoA (R00405, EC 6.2.1.5). Catalysed by succinyl-CoA synthetase alpha subunit: sucD (Bdt_3689); succinyl-CoA synthetase beta subunit: sucC (Bdt_3688). Alternatively: Succinyl-CoA + Acetate <=> Acetyl-CoA + Succinate (R10343, EC 2.8.3.18). Catalysed by succinyl-CoA:acetate CoA-transferase: Bdt_1329.
Step 8: Succinate <=> Fumarate. Quinone + Succinate <=> Hydroquinone + Fumarate (R02164, EC 1.3.5.1). Catalysed by succinate dehydrogenase flavoprotein subunit: sdhA (Bdt_0023); succinate dehydrogenase iron-sulfur subunit: sdhB (Bdt_0024); succinate dehydrogenase cytochrome b subunit: sdhC (Bdt_0022).
Step 9: Fumarate <=> (S)-Malate. (S)-Malate <=> Fumarate + H2O (R01082, EC 4.2.1.2). Catalysed by fumarate hydratase, class I: fumB (Bdt_2116); fumarate hydratase, class II: fumC (Bdt_1294).
Step 10: (S)-Malate <=> Oxaloacetate. (S)-Malate + NAD+ <=> Oxaloacetate + NADH + H+ (R00342, EC 1.1.1.37). Catalysed by malate dehydrogenase: mdh (Bdt_0879).

[Pentose phosphate pathway, non-oxidative phase, fructose-6P => ribose-5P (module M00007, complete in this genome)]
Step 1: D-Fructose 6-phosphate + D-Glyceraldehyde 3-phosphate <=> D-Erythrose 4-phosphate + D-Xylulose 5-phosphate (R01067, EC 2.2.1.1). Catalysed by transketolase: Bdt_3384.
Step 2: D-Erythrose 4-phosphate + D-Fructose 6-phosphate <=> Sedoheptulose 7-phosphate + D-Glyceraldehyde 3-phosphate. Sedoheptulose 7-phosphate + D-Glyceraldehyde 3-phosphate <=> D-Erythrose 4-phosphate + D-Fructose 6-phosphate (R08575, EC 2.2.1.2). Catalysed by transaldolase: talC (Bdt_0046).
Step 3: Sedoheptulose 7-phosphate + D-Glyceraldehyde 3-phosphate <=> D-Ribose 5-phosphate + D-Xylulose 5-phosphate (R01641, EC 2.2.1.1). Catalysed by transketolase: Bdt_3384.
Step 4: D-Xylulose 5-phosphate <=> D-Ribulose 5-phosphate. D-Ribulose 5-phosphate <=> D-Xylulose 5-phosphate (R01529, EC 5.1.3.1). Catalysed by ribulose-phosphate 3-epimerase: Bdt_2670.
Step 5: D-Ribulose 5-phosphate <=> D-Ribose 5-phosphate. D-Ribose 5-phosphate <=> D-Ribulose 5-phosphate (R01056, EC 5.3.1.6). Catalysed by ribose 5-phosphate isomerase B: rpiB (Bdt_1978).

[Methylcitrate cycle (module M00982, complete in this genome)]
Step 1: Oxaloacetate + Propanoyl-CoA <=> 2-Methylcitrate. 2-Methylcitrate + CoA <=> Propanoyl-CoA + Oxaloacetate + H2O (R00931, EC 2.3.3.5). Catalysed by 2-methylcitrate synthase: cit.
Step 2: 2-Methylcitrate => 2-Methyl-trans-aconitate. Reaction R11263. No gene is listed for this step.
Step 3: 2-Methyl-trans-aconitate => (Z)-But-2-ene-1,2,3-tricarboxylate. Reaction R11264. No gene is listed for this step.
  Alternative to steps 2-3: 2-Methylcitrate => (Z)-But-2-ene-1,2,3-tricarboxylate. 2-Methylcitrate <=> (Z)-But-2-ene-1,2,3-tricarboxylate + H2O (R04424, EC 4.2.1.79). Catalysed by 2-methylcitrate dehydratase: Bdt_2440.
Step 4: (Z)-But-2-ene-1,2,3-tricarboxylate <=> (2S,3R)-3-Hydroxybutane-1,2,3-tricarboxylate. (2S,3R)-3-Hydroxybutane-1,2,3-tricarboxylate <=> (Z)-But-2-ene-1,2,3-tricarboxylate + H2O (R04425, EC 4.2.1.99). Catalysed by aconitate hydratase A / 2-methylisocitrate dehydratase: leuC, acnA.
Step 5: (2S,3R)-3-Hydroxybutane-1,2,3-tricarboxylate <=> Succinate. (2S,3R)-3-Hydroxybutane-1,2,3-tricarboxylate <=> Pyruvate + Succinate (R00409, EC 4.1.3.30). Catalysed by methylisocitrate lyase: Bdt_2441.
Step 6: Succinate <=> Fumarate. Reaction R02164 (sdhA, sdhB, sdhC), as in step 8 of module M00009.
Step 7: Fumarate <=> (S)-Malate. Reaction R01082 (fumB, fumC), as in step 9 of module M00009.
Step 8: (S)-Malate <=> Oxaloacetate. Reaction R00342 (mdh), as in step 10 of module M00009.

[Glycine cleavage system (module M00621, complete in this genome)]
Step 1: Glycine + Lipoylprotein <=> [Protein]-S8-aminomethyldihydrolipoyllysine + CO2 (R03425, EC 1.4.4.2). Catalysed by glycine cleavage system P protein (glycine dehydrogenase): Bdt_0661.
Step 2: [Protein]-S8-aminomethyldihydrolipoyllysine + Tetrahydrofolate <=> Dihydrolipoylprotein + 5,10-Methylenetetrahydrofolate + Ammonia (R04125, EC 2.1.2.10). Catalysed by glycine cleavage system T protein (aminomethyltransferase): Bdt_0654.
Step 3: Dihydrolipoylprotein => Lipoylprotein. Dihydrolipoylprotein + NAD+ <=> Lipoylprotein + NADH + H+ (R03815, EC 1.8.1.4). Catalysed by dihydrolipoyl dehydrogenase: pdhD, lpdA.
Step 4: From the substrate of step 2: Glycine + Tetrahydrofolate => Ammonia + 5,10-Methylenetetrahydrofolate. Glycine + Tetrahydrofolate + NAD+ <=> 5,10-Methylenetetrahydrofolate + Ammonia + CO2 + NADH + H+ (R01221, EC 1.4.1.27). Catalysed by glycine cleavage system P protein (glycine dehydrogenase): Bdt_0661; dihydrolipoyl dehydrogenase: pdhD, lpdA; glycine cleavage system T protein (aminomethyltransferase): Bdt_0654; glycine cleavage system H protein: Bdt_2486.

[Cysteine biosynthesis, serine => cysteine (module M00021, complete in this genome)]
Step 1: L-Serine => O-Acetyl-L-serine. L-Serine + Acetyl-CoA <=> O-Acetyl-L-serine + CoA (R00586, EC 2.3.1.30). Catalysed by serine O-acetyltransferase: cysE (Bdt_3043).
Step 2: O-Acetyl-L-serine + Hydrogen sulfide => L-Cysteine. O-Acetyl-L-serine + Hydrogen sulfide <=> L-Cysteine + Acetate (R00897, EC 2.5.1.47). Catalysed by cysteine synthase: Bdt_1695, cysM (Bdt_1720).

[CAM (Crassulacean acid metabolism), light (module M00169, complete in this genome)]
Step 1: (S)-Malate <=> Pyruvate + CO2. (S)-Malate + NADP+ <=> Pyruvate + CO2 + NADPH + H+ (R00216, EC 1.1.1.40). Catalysed by malate dehydrogenase (oxaloacetate-decarboxylating)(NADP+): mdh (Bdt_1809).
Step 2: Pyruvate => Phosphoenolpyruvate. ATP + Pyruvate + Orthophosphate <=> AMP + Phosphoenolpyruvate + Diphosphate (R00206, EC 2.7.9.1). Catalysed by pyruvate, orthophosphate dikinase: ppdK (Bdt_1136).

[Further reactions]
  Acetyl-CoA => Malonyl-CoA. ATP + Acetyl-CoA + HCO3- <=> ADP + Orthophosphate + Malonyl-CoA (R00742, EC 6.4.1.2). Catalysed by acetyl-CoA carboxylase, biotin carboxylase subunit: Bdt_3728.
  3-Hydroxypropionyl-CoA => Propenoyl-CoA. 3-Hydroxypropionyl-CoA <=> Propenoyl-CoA + H2O (R03045, EC 4.2.1.17). Catalysed by 3-hydroxyacyl-CoA dehydrogenase / enoyl-CoA hydratase / 3-hydroxybutyryl-CoA epimerase: Bdt_1811.
  Propanoyl-CoA => (S)-Methylmalonyl-CoA. ATP + Propanoyl-CoA + HCO3- <=> ADP + Orthophosphate + (S)-Methylmalonyl-CoA (R01859, EC 6.4.1.3). Catalysed by propionyl-CoA carboxylase beta subunit: pccB (Bdt_3727).
  Crotonoyl-CoA <=> (S)-3-Hydroxybutanoyl-CoA. (S)-3-Hydroxybutanoyl-CoA <=> Crotonoyl-CoA + H2O (R03026, EC 4.2.1.150, 4.2.1.17). Catalysed by short-chain-enoyl-CoA hydratase: Bdt_1824; 3-hydroxyacyl-CoA dehydrogenase / enoyl-CoA hydratase / 3-hydroxybutyryl-CoA epimerase: Bdt_1811.
  (S)-3-Hydroxybutanoyl-CoA <=> Acetoacetyl-CoA. (S)-3-Hydroxybutanoyl-CoA + NAD+ <=> Acetoacetyl-CoA + NADH + H+ (R01975, EC 1.1.1.35). Catalysed by 3-hydroxyacyl-CoA dehydrogenase / enoyl-CoA hydratase / 3-hydroxybutyryl-CoA epimerase: Bdt_1811.
  Acetoacetyl-CoA <=> Acetyl-CoA. 2 Acetyl-CoA <=> CoA + Acetoacetyl-CoA (R00238, EC 2.3.1.9). Catalysed by acetyl-CoA C-acetyltransferase: Bdt_2033, Bdt_2056.
  Phosphoenolpyruvate => Oxaloacetate. Orthophosphate + Oxaloacetate <=> H2O + Phosphoenolpyruvate + CO2 (R00345, EC 4.1.1.31). Catalysed by phosphoenolpyruvate carboxylase: ppc (Bdt_0579).
  (R)-3-Hydroxybutanoyl-CoA <=> Crotonoyl-CoA. (R)-3-Hydroxybutanoyl-CoA <=> Crotonoyl-CoA + H2O (R03027, EC 4.2.1.55). Catalysed by 3-hydroxybutyryl-CoA dehydratase: maoC (Bdt_0728).
  D-Erythrose 4-phosphate + Glycerone phosphate => Sedoheptulose 1,7-bisphosphate. Sedoheptulose 1,7-bisphosphate <=> Glycerone phosphate + D-Erythrose 4-phosphate (R01829, EC 4.1.2.13). Catalysed by fructose-bisphosphate aldolase, class I: fba.
  Hydrogen peroxide => Oxygen. 2 Hydrogen peroxide <=> Oxygen + 2 H2O (R00009, EC 1.11.1.6). Catalysed by catalase: catA (Bdt_0756), katA (Bdt_1139).
  Glycine => L-Serine. 5,10-Methylenetetrahydrofolate + Glycine + H2O <=> Tetrahydrofolate + L-Serine (R00945, EC 2.1.2.1). Catalysed by glycine hydroxymethyltransferase: glyA (Bdt_1977).
  (S)-Malate <=> Pyruvate. (S)-Malate + NAD+ <=> Pyruvate + CO2 + NADH + H+ (R00214, EC 1.1.1.38). Catalysed by malate dehydrogenase (oxaloacetate-decarboxylating): sfcA (Bdt_2774).
  Acetate => Acetyl-CoA. ATP + Acetate + CoA <=> AMP + Diphosphate + Acetyl-CoA (R00235, EC 6.2.1.1). Catalysed by acetyl-CoA synthetase: Bdt_0492, acs (Bdt_1282).
  10-Formyltetrahydrofolate => 5,10-Methenyltetrahydrofolate. 5,10-Methenyltetrahydrofolate + H2O <=> 10-Formyltetrahydrofolate + H+ (R01655, EC 3.5.4.9). Catalysed by methylenetetrahydrofolate dehydrogenase (NADP+) / methenyltetrahydrofolate cyclohydrolase: folD (Bdt_3219).
  5,10-Methenyltetrahydrofolate => 5,10-Methylenetetrahydrofolate. 5,10-Methylenetetrahydrofolate + NADP+ <=> 5,10-Methenyltetrahydrofolate + NADPH (R01220, EC 1.5.1.5). Catalysed by methylenetetrahydrofolate dehydrogenase (NADP+) / methenyltetrahydrofolate cyclohydrolase: folD.
  3-Oxopropanoate => Acetyl-CoA. 3-Oxopropanoate + CoA + NAD+ <=> Acetyl-CoA + CO2 + NADH + H+ (R00705, EC 1.2.1.18, 1.2.1.27). Catalysed by malonate-semialdehyde dehydrogenase (acetylating) / methylmalonate-semialdehyde dehydrogenase: mmsA (Bdt_1526).
  3-Oxopropanoate => Acetyl-CoA. 3-Oxopropanoate + CoA + NADP+ <=> Acetyl-CoA + CO2 + NADPH + H+ (R00706, EC 1.2.1.18). Catalysed by malonate-semialdehyde dehydrogenase (acetylating) / methylmalonate-semialdehyde dehydrogenase: mmsA.
  3-Phospho-D-glycerate => 3-Phosphonooxypyruvate. 3-Phospho-D-glycerate + NAD+ <=> 3-Phosphonooxypyruvate + NADH + H+ (R01513, EC 1.1.1.95). Catalysed by D-3-phosphoglycerate dehydrogenase / 2-oxoglutarate reductase: serA (Bdt_1456), serA (Bdt_2828).
  D-Ribose 5-phosphate <=> 5-Phospho-alpha-D-ribose 1-diphosphate. ATP + D-Ribose 5-phosphate <=> AMP + 5-Phospho-alpha-D-ribose 1-diphosphate (R01049, EC 2.7.6.1). Catalysed by ribose-phosphate pyrophosphokinase: prs (Bdt_2623).
  2-Oxoglutarate <=> L-Glutamate. L-Glutamate + NADP+ + H2O <=> 2-Oxoglutarate + Ammonia + NADPH + H+ (R00248, EC 1.4.1.3). Catalysed by glutamate dehydrogenase (NAD(P)+): Bdt_0683.
  Pyruvate => Acetyl-CoA. Pyruvate + CoA + NAD+ <=> Acetyl-CoA + CO2 + NADH + H+ (R00209, EC 1.2.1.104). Catalysed by pyruvate dehydrogenase E1 component: ace (Bdt_0386); dihydrolipoyl dehydrogenase: pdhD, lpdA; pyruvate dehydrogenase E2 component (dihydrolipoyllysine-residue acetyltransferase): pdhC (Bdt_0741).
  (S)-3-Hydroxybutanoyl-CoA <=> Acetoacetyl-CoA. (S)-3-Hydroxybutanoyl-CoA + NADP+ <=> Acetoacetyl-CoA + NADPH + H+ (R01976, EC 1.1.1.157). Catalysed by 3-hydroxybutyryl-CoA dehydrogenase: Bdt_1823.
  2-Oxoglutarate => Succinyl-CoA. 2-Oxoglutarate + CoA + NAD+ <=> Succinyl-CoA + CO2 + NADH + H+ (R08549, EC 1.2.1.105). Catalysed by 2-oxoglutarate dehydrogenase E1 component: sucA; dihydrolipoyl dehydrogenase: pdhD, lpdA; 2-oxoglutarate dehydrogenase E2 component (dihydrolipoamide succinyltransferase): sucB.
  alpha-D-Glucose 6-phosphate <=> beta-D-Fructose 6-phosphate (R02740, EC 5.3.1.9). Catalysed by glucose-6-phosphate isomerase: pgi.
  L-Serine => Ammonia + Pyruvate. L-Serine <=> Pyruvate + Ammonia (R00220, EC 4.3.1.19). Catalysed by threonine dehydratase: ilvA (Bdt_0997).
  Formaldehyde => Formate. S-Formylglutathione + H2O <=> Formate + Glutathione (R00527, EC 3.1.2.12). Catalysed by S-formylglutathione hydrolase: esd (Bdt_0861).
  Formaldehyde => Formate. S-(Hydroxymethyl)glutathione + NAD+ <=> S-Formylglutathione + NADH + H+ (R06983, EC 1.1.1.284). Catalysed by S-(hydroxymethyl)glutathione dehydrogenase / alcohol dehydrogenase: adhC (Bdt_0860).

[Modules complete in this genome]
  Cysteine biosynthesis, serine => cysteine (M00021)
  Citrate cycle, first carbon oxidation, oxaloacetate => 2-oxoglutarate (M00010)
  Citrate cycle, second carbon oxidation, 2-oxoglutarate => oxaloacetate (M00011)
  Glycolysis, core module involving three-carbon compounds (M00002)
  PRPP biosynthesis, ribose-5P => PRPP (M00005)
  Glycolysis (Embden-Meyerhof pathway), glucose => pyruvate (M00001)
  Pentose phosphate pathway, non-oxidative phase, fructose-6P => ribose-5P (M00007)
  Citrate cycle (TCA cycle, Krebs cycle) (M00009)
  Glycine cleavage system (M00621)
  CAM (Crassulacean acid metabolism), dark (M00168)
  Pyruvate oxidation, pyruvate => acetyl-CoA (M00307)
  CAM (Crassulacean acid metabolism), light (M00169)
  Methylcitrate cycle (M00982)
